L-valine degradation I in an organism or community that the file does not name
Subsystem of SRR22360842_bin.8 (ParkinsonLab/Chicken_microbiome), a genome-scale metabolic model of an organism or community that the file does not name. It holds 4 reactions and 2 genes.

reaction | equation | compartment | EC | gene rule | PMID
L-Leucine:2-oxoglutarate aminotransferase | 2-Oxoglutarate + L-Leucine <-> L-Glutamate + 4MOP | cytosol | 2.6.1.42 | k141_37488_908_3 | -
L-Valine:2-oxoglutarate aminotransferase | 2-Oxoglutarate + L-Valine <-> L-Glutamate + 3-Methyl-2-oxobutanoate | cytosol | 2.6.1.42 | k141_37488_908_3 | -
L-Isoleucine:2-oxoglutarate aminotransferase | 2-Oxoglutarate + L-Isoleucine <-> L-Glutamate + 3MOP | cytosol | 2.6.1.42 | k141_37488_908_3 | -
L-3-Amino-isobutanoate:2-oxoglutarate aminotransferase | 2-Oxoglutarate + L-3-Amino-isobutyrate <-> L-Glutamate + 3-Oxo-2-methylpropanoate | cytosol | 2.6.1.22 | k141_21421_2115_970 | -

Genes: k141_37488_908_3, k141_21421_2115_970